Glycine, serine and threonine metabolism in an organism or community that the file does not name
Subsystem of SRR9205910.asm1 (Gibbons-Lab/2021_microbiome_course_data), a genome-scale metabolic model of an organism or community that the file does not name. It holds 7 reactions and 9 genes.
The model file names no subsystems; reactions are grouped by the subsystem or pathway that their identifiers have in BiGG, VMH, KEGG or MetaCyc, so a group may be only a fragment of its pathway.

1. CHOLD3
   Choline + NADP+ => Betaine aldehyde + H+ + NADPH  (cytosol)
   Genes: k141_1_54 or k141_35_256

2. Betaine-aldehyde dehydrogenase (BETALDHx), EC 1.2.1.8
   Betaine aldehyde + H2O + NAD+ => Glycine betaine + 2 H+ + NADH  (cytosol)

3. Glycine-cleavage complex (GCCa), EC 1.4.4.2
   Glycine + H+ + Lipoylprotein S2X => S Aminomethyldihydrolipoylprotein CH6NS2X + CO2  (cytosol)
   Genes: k141_46_342 or (k141_1_175 and k141_46_342) or (k141_46_342 and k141_46_403) or (k141_46_342 and k141_46_403 and k141_48_171)

4. 2-Oxobutanoate dehydrogenase, cytosolic (OBDHc)
   2-Oxobutanoate + CoA + NAD+ => CO2 + NADH + Propanoyl-CoA  (cytosol)
   Genes: k141_14_1 or k141_48_171

5. SERDA
   L-Serine => 2-aminoprop-2-enoate + H2O + H+  (cytosol)
   Genes: k141_1_126

6. APDH
   2-aminoprop-2-enoate + H2O + H+ => Ammonium + Pyruvate  (cytosol)

7. Serine racemase (SERR), EC 5.1.1.10, 5.1.1.18
   L-Serine <=> D-Serine  (cytosol)
   Genes: k141_47_40

Genes: k141_1_54, k141_35_256, k141_46_342, k141_1_175, k141_46_403, k141_48_171, k141_14_1, k141_1_126, k141_47_40